O-GLYCAN SYNTHESIS in an organism or community that the file does not name
Subsystem of reduced_model_S30 (LewisLabUCSD/iCHO3K), a genome-scale metabolic model of an organism or community that the file does not name. It holds 23 reactions and 60 genes.

reaction | equation | compartment | EC | gene rule | PMID
dolichyl-beta-D-mannosyl-phosphate:protein-serine O-D-mannosyltransferase | dolichyl phosphate d-mannose + protein-linked serine or threonine residue (o-glycosylation site) → H+ + dolichyl phosphate(2-) + mser | endoplasmic reticulum | - | Pomt1 and Pomt2 | -
mser transport | mser [endoplasmic reticulum] → mser [Golgi apparatus] | several | - | Sar1b or (Sar1a and Sec13 and Sec31a) or (Sec31b and Sec23a) or (Sec23b and Sec24c) or Sec24a or Sec24b or Sec24d | -
protein O-linked mannose N-acetylglucosaminyltransferase | udp-n-acetyl-d-glucosamine + mser → udp c9h11n2o12p2 + nmser | Golgi apparatus | - | Pomgnt1 | -
UDP-galactose:N-acetyl-beta-D-glucosaminylglycopeptide beta-1,4-galactosyltransferase | udpgalactose + nmser → udp c9h11n2o12p2 + (gal)1 (glcnac)1 (man)1 (ser/thr)1 | Golgi apparatus | - | B4galt1 or B4galt3 or B4galt2 or B4galt5 | -
protein O-mannose beta-1,4-N-acetylglucosaminyltransferase | udp-n-acetyl-d-glucosamine + mser → udp c9h11n2o12p2 + n(m)ser | endoplasmic reticulum | - | Pomgnt2 | -
protein O-mannose beta-1,3-N-acetylgalactosaminyltransferase | n(m)ser + udp-n-acetyl-d-galactosamine(2-) → udp c9h11n2o12p2 + (galnac)1 (glcnac)1 (man)1 (ser/thr)1 | endoplasmic reticulum | - | B3galnt2 | -
protein-O-mannose kinase | (galnac)1 (glcnac)1 (man)1 (ser/thr)1 + atp c10h12n5o13p3 → adp c10h12n5o10p2 + (galnac)1 (glcnac)1 (man)1 (ser/thr)1-Phosphate | endoplasmic reticulum | - | Pomk | -
GDP-Fucose Protein O-Fucosyltransferase | protein-linked serine or threonine residue (o-glycosylation site) + gdp-l-fucose → H+ + fucosyl-polypeptide + GDP | endoplasmic reticulum | - | Pofut1 or Pofut2 | -
fser transport | fucosyl-polypeptide [endoplasmic reticulum] → fucosyl-polypeptide [Golgi apparatus] | several | - | - | -
UDP-D-GlcNAc:O-L-fucosylpeptide 3-beta-N-acetyl-D-glucosaminyltransferase | udp-n-acetyl-d-glucosamine + fucosyl-polypeptide → H+ + udp c9h11n2o12p2 + n-acetylglucosaminyl, fucosyl-polypeptide | Golgi apparatus | - | Lfng or Mfng or Rfng | -
UDP-galactose:N-acetyl-beta-D-glucosaminylglycopeptide beta-1,4-galactosyltransferase | udpgalactose + n-acetylglucosaminyl, fucosyl-polypeptide → H+ + udp c9h11n2o12p2 + galactosyl, n-acetylglucosaminyl, fucosyl-polypeptide | Golgi apparatus | - | B4galt1 or B4galt3 or B4galt2 or B4galt5 | -
UDP-glucose:O-linked fucose beta-1,3-glucosyltransferase | fucosyl-polypeptide + udpglucose → H+ + udp c9h11n2o12p2 + glucosyl, fucosyl-polypeptide | endoplasmic reticulum | - | B3glct | -
UDP-galactose:N-acetyl-beta-D-glucosaminylglycopeptide beta-1,4-galactosyltransferase | udpgalactose + n2mser → udp c9h11n2o12p2 + (gal)2 (glcnac)2 (man)1 (ser/thr)1 | Golgi apparatus | - | B4galt1 or B4galt3 or B4galt2 or B4galt5 | -
protein O-glucosyltransferase | protein-linked serine or threonine residue (o-glycosylation site) + udpglucose → udp c9h11n2o12p2 + [protein]-3-o-(beta-d-xylosyl)-l-serine | endoplasmic reticulum | - | Poglut1 or Xylt1 or Xylt2 | -
UDP-xylose:glucoside alpha-1,3-xylosyltransferase | [protein]-3-o-(beta-d-xylosyl)-l-serine + udp-d-xylose → udp c9h11n2o12p2 + xylalpha(1-3)glcbeta-ser53-egf-like domain of bovine factor ix(45-87) | endoplasmic reticulum | - | Gxylt1 or Gxylt2 | -
D-Ribitol-5-Phosphate Cytidylyltransferase | H+ + ctp c9h12n3o14p3 + d-ribitol 5-phosphate → diphosphate + cdp-ribitol | cytosol | - | Crppa | -
Core 2 acetylglucosaminyltransferase, Golgi apparatus | udp-n-acetyl-d-glucosamine + t antigen (core 1) → H+ + udp c9h11n2o12p2 + core2 g | Golgi apparatus | 2.4.1.102 | Gcnt1 or Gcnt3 or Gcnt4 | -
Core 3 beta-GlcNAc-transferase, Golgi apparatus | udp-n-acetyl-d-glucosamine + tn antigen g → H+ + udp c9h11n2o12p2 + core3 g | Golgi apparatus | 2.4.1.147 | B3gnt6 | -
Core 4 beta6-GalNAc-transferase, Golgi apparatus | udp-n-acetyl-d-glucosamine + core3 g → H+ + udp c9h11n2o12p2 + core4 g | Golgi apparatus | 2.4.1.148 | Gcnt3 | -
GalNAc transferase, Golgi apparatus | udp-n-acetyl-d-galactosamine + protein-linked serine or threonine residue (o-glycosylation site) → H+ + udp c9h11n2o12p2 + tn antigen g | Golgi apparatus | - | Galnt6 or Galnt1 or Galnt2 or Galnt13 or Galnt8 or Galnt7 or Galnt15 or Galnt3 or Galnt9 or Galnt10 or Galnt5 or Galnt11 or Galnt12 or LOC100765247 or Galnt14 or Galnt18 or Galnt16 or Galnt17 or Galntl6 | -
N-acetylgalactosamine 3-beta-galactosyltransferase, Golgi apparatus | udpgalactose + tn antigen g → H+ + udp c9h11n2o12p2 + t antigen (core 1) | Golgi apparatus | 2.4.1.122 | C1galt1 | -
GlcNAc transferase, Golgi apparatus | udp-n-acetyl-d-glucosamine + protein-linked serine or threonine residue (o-glycosylation site) → H+ + udp c9h11n2o12p2 + bigg id not found in bigg | Golgi apparatus | - | Eogt or Ogt | -
O-GlcNAcase | h2o + bigg id not found in bigg → protein-linked serine or threonine residue (o-glycosylation site) + n-acetyl-d-glucosamine | Golgi apparatus | - | Oga | -